One subsystem of metaCycRxns (SysBioChalmers/RAVEN), a genome-scale metabolic model of an organism or community that the file does not name: 4 reactions.

1. RXN-10985
   Acrylate + CoA + H+ -> Acrylyl-CoA + H2O
   Evidence: PMID 19807777

2. RXN-10986
   Acrylyl-CoA + 2 H2O -> Hydracrylic acid + CoA + H+
   Evidence: PMID 19807777

3. 3-hydroxypropanoate:NAD+ oxidoreductase, EC 1.1.1.59
   Hydracrylic acid + NAD -> 3-Oxopropanoate + NADH + H+

4. 3-Oxopropanoate:NAD+ oxidoreductase (decarboxylating,, EC 1.2.1.18
   CoA + 3-Oxopropanoate + NAD(P)+ -> Acetyl-CoA + CO2 + NADH-P-OR-NOP

Subsystem: acrylate degradation